blankName (saracardoso/Metabolic_Models): Transport reactions (part 20 of 22)
Organism: Homo sapiens
4034 reactions and 586 genes.

- uridine [cytosol] <-> uridine [extracellular]. MAR05035, encoded by SLC29A1 or SLC29A2. PMID 12838422, 12006583, 14747464, 16595656, 17187757, 17279066, 7479738. MetaNetX MNXR105165.
- Na+ [extracellular] + uridine [extracellular] -> Na+ [cytosol] + uridine [cytosol]. MAR06351, encoded by SLC28A2 or SLC28A1. PMID 12856181, 10772724. MetaNetX MNXR105167. Closed in the default model.
- uridine [cytosol] -> uridine [mitochondria]. MAR07719, encoded by SLC29A1. MetaNetX MNXR105165. Closed in the default model.
- uridine [cytosol] -> uridine [nucleus]. MAR08862, no gene assigned. MetaNetX MNXR105165. Closed in the default model.
- uridine [cytosol] <-> uridine [lysosome]. MAR07718, encoded by SLC29A3. MetaNetX MNXR105165.
- 2 Na+ [extracellular] + uridine [extracellular] -> 2 Na+ [cytosol] + uridine [cytosol]. MAR06358, encoded by SLC28A3. PMID 12856181. MetaNetX MNXR105168. Closed in the default model.
- H+ [extracellular] + uridine [extracellular] -> H+ [cytosol] + uridine [cytosol]. Uridine Transport in via Proton Symport Reversible, encoded by SLC28A3. Rhea 29954, 29951; MetaNetX MNXR105166. Closed in the default model.
- deoxyadenosine [extracellular] + Na+ [extracellular] -> deoxyadenosine [cytosol] + Na+ [cytosol]. MAR05039, encoded by SLC28A1. PMID 12856181, 10772724. MetaNetX MNXR105433. Closed in the default model.
- deoxyadenosine [cytosol] -> deoxyadenosine [extracellular]. MAR06367, encoded by SLC29A1 or SLC29A2. PMID 12838422, 12006583, 14747464, 16595656, 17187757, 17279066, 7479738. MetaNetX MNXR97081. Closed in the default model.
- deoxyadenosine [extracellular] + 2 Na+ [extracellular] -> deoxyadenosine [cytosol] + 2 Na+ [cytosol]. MAR06363, encoded by SLC28A3. PMID 12856181. Closed in the default model.
- deoxycytidine [extracellular] + Na+ [extracellular] -> deoxycytidine [cytosol] + Na+ [cytosol]. MAR05040, encoded by SLC28A1. PMID 12856181, 10772724. MetaNetX MNXR105434. Closed in the default model.
- deoxycytidine [cytosol] <-> deoxycytidine [extracellular]. MAR06368, encoded by SLC29A1 or SLC29A2. PMID 12838422, 12006583, 14747464, 16595656, 17187757, 17279066, 7479738. MetaNetX MNXR97208.
- deoxycytidine [extracellular] + 2 Na+ [extracellular] -> deoxycytidine [cytosol] + 2 Na+ [cytosol]. MAR06364, encoded by SLC28A3. PMID 12856181. Closed in the default model.
- deoxycytidine [cytosol] <-> deoxycytidine [mitochondria]. MAR08475, encoded by SLC29A1 or SLC29A2. PMID 12838422, 12006583, 14747464, 16595656, 17187757, 17279066, 7479738.
- deoxycytidine [cytosol] <-> deoxycytidine [nucleus]. MAR08476, encoded by SLC29A1 or SLC29A2. PMID 12838422, 12006583, 14747464, 16595656, 17187757, 17279066, 7479738.
- deoxyguanosine [extracellular] + Na+ [extracellular] -> deoxyguanosine [cytosol] + Na+ [cytosol]. MAR05041, encoded by SLC28A2. PMID 12856181, 10772724. MetaNetX MNXR105435. Closed in the default model.
- deoxyguanosine [cytosol] -> deoxyguanosine [extracellular]. MAR06366, encoded by SLC29A1 or SLC29A2. PMID 12838422, 12006583, 14747464, 16595656, 17187757, 17279066, 7479738. MetaNetX MNXR97324. Closed in the default model.
- deoxyguanosine [extracellular] + 2 Na+ [extracellular] -> deoxyguanosine [cytosol] + 2 Na+ [cytosol]. MAR06359, encoded by SLC28A3. PMID 12856181. Closed in the default model.
- deoxyguanosine [cytosol] -> deoxyguanosine [mitochondria]. MAR04997, encoded by SLC29A1 or SLC29A2. PMID 12006583, 16595656, 17187757, 3566277. MetaNetX MNXR97324.
- ATP [cytosol] + H2O [cytosol] + S-glutathionyl-2-4-dinitrobenzene [cytosol] -> ADP [cytosol] + H+ [cytosol] + Pi [cytosol] + S-glutathionyl-2-4-dinitrobenzene [extracellular]. MAR05444, encoded by ABCC5. MetaNetX MNXR105502. Closed in the default model.
- ATP [cytosol] + H2O [cytosol] + S-glutathionyl-ethacrynic acid [cytosol] -> ADP [cytosol] + H+ [cytosol] + Pi [cytosol] + S-glutathionyl-ethacrynic acid [extracellular]. MAR05445, encoded by ABCC5. MetaNetX MNXR105503. Closed in the default model.
- Fe2+ [extracellular] + H+ [extracellular] -> Fe2+ [cytosol] + H+ [cytosol]. MAR05987, encoded by SLC11A1 or SLC11A2 or SLC40A1. PMID 14530970. Rhea 29581, 29579; MetaNetX MNXR99505.
- Fe2+ [cytosol] -> Fe2+ [extracellular]. MAR09197, encoded by SLC40A1. Rhea 28487, 28486.
- Fe2+ [cytosol] -> Fe2+ [mitochondria]. MAR05420, encoded by SLC25A37 or SLC25A28. MetaNetX MNXR99501. Closed in the default model.
- Fe2+ [cytosol] + H+ [inner mitochondria] -> Fe2+ [mitochondria] + H+ [mitochondria]. Transport of Iron (Fe2+), Mitochondrial, no gene assigned. PMID 10383398, 12755454. MetaNetX MNXR99501. Closed in the default model.
- H+ [extracellular] + zinc [extracellular] -> H+ [cytosol] + zinc [cytosol]. MAR05989, encoded by SLC7A6 or SLC39A14 or SLC11A2 or SLC39A8 or SLC39A5 or SLC39A6 or SLC39A3 or SLC39A1 or SLC39A4 or SLC39A2 or SLC39A10. PMID 14530970. MetaNetX MNXR105981. Closed in the default model.
- zinc [cytosol] -> zinc [extracellular]. MAR06370, encoded by SLC30A1. PMID 12748859. MetaNetX MNXR105280. Closed in the default model.
- H+ [extracellular] + thiamin [extracellular] -> H+ [cytosol] + thiamin [cytosol]. MAR06059, encoded by SLC19A2 or SLC19A3. PMID 14770311. MetaNetX MNXR104829. Closed in the default model.
- ATP [cytosol] + H2O [cytosol] + thiamin [cytosol] -> ADP [cytosol] + H+ [cytosol] + Pi [cytosol] + thiamin [extracellular]. Transport of Thiamine, no gene assigned. PMID 10964259, 8254515. MetaNetX MNXR104816. Closed in the default model.
- thiamin [extracellular] -> thiamin [cytosol]. Thiamine Transprot (Passive - Red Blood Cell), no gene assigned. PMID 21749716. MetaNetX MNXR104831. Closed in the default model.
- H+ [cytosol] + thiamin [extracellular] <-> H+ [extracellular] + thiamin [cytosol]. Thiamine Transport in via Proton Antiport, encoded by SLC19A2 or SLC19A3. MetaNetX MNXR104829.
- HCO3- [cytosol] + prostaglandin D2 [extracellular] + S-glutathionyl-2-4-dinitrobenzene [cytosol] -> HCO3- [extracellular] + prostaglandin D2 [cytosol] + S-glutathionyl-2-4-dinitrobenzene [extracellular]. MAR06185, encoded by SLCO1B1. PMID 14579113, 11076396. MetaNetX MNXR106176. Closed in the default model.
- HCO3- [cytosol] + prostaglandin D2 [extracellular] + S-glutathionyl-ethacrynic acid [cytosol] -> HCO3- [extracellular] + prostaglandin D2 [cytosol] + S-glutathionyl-ethacrynic acid [extracellular]. MAR06186, encoded by SLCO1B1. PMID 14579113, 11076396. MetaNetX MNXR106177. Closed in the default model.
- HCO3- [cytosol] + prostaglandin F2alpha [extracellular] + S-glutathionyl-2-4-dinitrobenzene [cytosol] -> HCO3- [extracellular] + prostaglandin F2alpha [cytosol] + S-glutathionyl-2-4-dinitrobenzene [extracellular]. MAR06200, encoded by SLCO1B1. PMID 14579113, 11076396. MetaNetX MNXR106191. Closed in the default model.
- deoxyinosine [extracellular] + Na+ [extracellular] -> deoxyinosine [cytosol] + Na+ [cytosol]. MAR06354, encoded by SLC28A2 or SLC28A3. PMID 12856181, 10772724. MetaNetX MNXR106296.
- deoxyinosine [cytosol] -> deoxyinosine [extracellular]. MAR06369, encoded by SLC29A1 or SLC29A2. PMID 12838422, 12006583, 14747464, 16595656, 17187757, 17279066, 7479738. MetaNetX MNXR97466. Closed in the default model.
- deoxyinosine [extracellular] + 2 Na+ [extracellular] -> deoxyinosine [cytosol] + 2 Na+ [cytosol]. MAR06365, encoded by SLC28A3. PMID 12856181. Closed in the default model.
- nitrite [cytosol] <-> nitrite [extracellular]. MAR06991, no gene assigned. Rhea 28986, 28983.
- H+ [extracellular] + nitrite [extracellular] -> H+ [cytosol] + nitrite [cytosol]. Nitrite Dioxide Transport, Assumed Diffusion, no gene assigned. Rhea 28982, 28979; MetaNetX MNXR101984. Closed in the default model.
- ATP [cytosol] + 2 Ca2+ [cytosol] + H2O [cytosol] -> ADP [cytosol] + 2 Ca2+ [extracellular] + H+ [cytosol] + Pi [cytosol]. MAR07629 (EC 3.6.3.8), encoded by ATP2C1 or ATP2B4 or ATP2C2 or ATP2B3 or ATP2B1 or ATP2A3 or ATP2B2 or ATP2A2 or ATP2A1. MetaNetX MNXR96438. Closed in the default model.
- Ca2+ [extracellular] + 4 Na+ [cytosol] + NH4+ [extracellular] -> Ca2+ [cytosol] + 4 Na+ [extracellular] + NH4+ [cytosol]. Na+/Ca2+-NH4+ Antiport, encoded by SLC24A1 or SLC24A2. PMID 10484410, 10662833, 11294880, 12379639, 14770312, 9478004. MetaNetX MNXR101921. Closed in the default model.
- Ca2+ [cytosol] + 3 Na+ [extracellular] -> Ca2+ [extracellular] + 3 Na+ [cytosol]. MAR07630, encoded by SLC8A3 or SLC8A2 or SLC8A1. MetaNetX MNXR96461. Closed in the default model.
- Ca2+ [cytosol] + H+ [extracellular] + homocarnosine [cytosol] <-> Ca2+ [extracellular] + H+ [cytosol] + homocarnosine [extracellular]. Transport of Homocarnosine, no gene assigned. PMID 24514908.
- Ca2+ [extracellular] -> Ca2+ [cytosol]. Calcium (Ca+2) Transport via Diffusion (Extracellular to Cytosol), no gene assigned. PMID 21749716. MetaNetX MNXR96436. Closed in the default model.
- Ca2+ [cytosol] + K+ [cytosol] + 4 Na+ [extracellular] -> Ca2+ [extracellular] + K+ [extracellular] + 4 Na+ [cytosol]. MAR07631, encoded by SLC24A1 or SLC24A4 or SLC24A2 or SLC24A3 or SLC24A5. MetaNetX MNXR101920.
- Ca2+ [cytosol] + 4 Na+ [extracellular] + NH3 [cytosol] -> Ca2+ [extracellular] + 4 Na+ [cytosol] + NH3 [extracellular]. MAR07632, encoded by SLC24A1 or SLC24A2. MetaNetX MNXR101921. Closed in the default model.
- ATP [cytosol] + Ca2+ [cytosol] + H2O [cytosol] -> ADP [cytosol] + Ca2+ [extracellular] + H+ [extracellular] + Pi [cytosol]. Ca ATPase (EC 3.6.3.6), encoded by ATP2B4 or ATP2B3 or ATP2B1 or ATP2B2. PMID 7876199, 8396145. MetaNetX MNXR96438. Closed in the default model.
- D-aspartate [extracellular] + H+ [extracellular] + K+ [cytosol] + 3 Na+ [extracellular] -> D-aspartate [cytosol] + H+ [cytosol] + K+ [extracellular] + 3 Na+ [cytosol]. MAR07639, encoded by SLC1A3 or SLC1A6 or SLC1A1 or SLC1A2 or SLC1A7. MetaNetX MNXR96082. Closed in the default model.
- D-aspartate [cytosol] <-> D-aspartate [peroxisome]. MAR07640, no gene assigned. MetaNetX MNXR96081.
- D-aspartate [cytosol] <-> D-aspartate [extracellular]. D-Aspartate Transport, Extracellular, no gene assigned. MetaNetX MNXR96081.
- ATP [cytosol] + estradiol-17beta 3-glucuronide [cytosol] + H2O [cytosol] -> ADP [cytosol] + estradiol-17beta 3-glucuronide [extracellular] + H+ [cytosol] + Pi [cytosol]. MAR07650, encoded by ABCC4. MetaNetX MNXR97953.
- estradiol-17beta 3-glucuronide [extracellular] + HCO3- [cytosol] -> estradiol-17beta 3-glucuronide [cytosol] + HCO3- [extracellular]. MAR07651, encoded by SLCO1A2 or SLCO4A1 or SLCO1B3 or SLCO1B1 or SLCO1C1. MetaNetX MNXR97952.
- estradiol-17beta 3-glucuronide [cytosol] <-> estradiol-17beta 3-glucuronide [endoplasmic reticulum]. MAR07649, encoded by SLCO1A2 or SLCO4A1 or SLCO1B3 or SLCO1B1 or SLCO1C1. MetaNetX MNXR97954.
- ATP [cytosol] + estradiol-17beta 3-glucuronide [extracellular] + H2O [cytosol] -> ADP [cytosol] + estradiol-17beta 3-glucuronide [cytosol] + H+ [cytosol] + Pi [cytosol]. 17Beta-Estradiol 3-Glucosiduronic Acid Transport by ABCa8, encoded by ABCA8. Closed in the default model.
- biotin [extracellular] + H+ [extracellular] -> biotin [cytosol] + H+ [cytosol]. MAR07666, encoded by SLC16A1. MetaNetX MNXR96334.
- biotin [cytosol] <-> biotin [nucleus]. MAR07665, no gene assigned. Rhea 28461, 28458; MetaNetX MNXR96333.
- biotin [cytosol] -> biotin [extracellular]. Release of Biotin Across the Basolatral Membrane, no gene assigned. PMID 1953660, 21749321. Rhea 28459, 28458; MetaNetX MNXR96333.
- ATP [cytosol] + biotin [extracellular] + H2O [cytosol] + 2 Na+ [extracellular] -> ADP [cytosol] + biotin [cytosol] + H+ [cytosol] + 2 Na+ [cytosol] + Pi [cytosol]. MAR07667, encoded by SLC5A6. MetaNetX MNXR96336.
- biotin [extracellular] + 2 Na+ [extracellular] -> biotin [cytosol] + 2 Na+ [cytosol]. MAR09609, encoded by SLC5A6.
- ATP [cytosol] + biotin [extracellular] + H2O [cytosol] + Na+ [extracellular] -> ADP [cytosol] + biotin [cytosol] + H+ [cytosol] + Na+ [cytosol] + Pi [cytosol]. Biotin Transport via Sodium Symport, encoded by SLC5A6. PMID 10329687, 10334869, 12646417, 15561972, 9516450. MetaNetX MNXR96336.
- biotin [extracellular] + H+ [cytosol] -> biotin [cytosol] + H+ [extracellular]. Biotin Uptake (Antiport), encoded by SLC19A3. PMID 14770311, 15623830. MetaNetX MNXR96337. Closed in the default model.
- vitamin D3 [cytosol] -> vitamin D3 [extracellular]. MAR08015, no gene assigned. MetaNetX MNXR105203.
- 2 HCO3- [cytosol] + Na+ [cytosol] -> 2 HCO3- [extracellular] + Na+ [extracellular]. MAR08076, encoded by SLC4A7 or SLC4A4 or SLC4A9 or SLC4A5. MetaNetX MNXR94798. Closed in the default model.
- 3 HCO3- [cytosol] + Na+ [cytosol] -> 3 HCO3- [extracellular] + Na+ [extracellular]. MAR08077, encoded by SLC4A7 or SLC4A4 or SLC4A9 or SLC4A5. MetaNetX MNXR94894. Closed in the default model.
- acetone [extracellular] + H+ [extracellular] -> acetone [cytosol] + H+ [cytosol]. MAR08364, encoded by SLC16A7 or SLC16A3 or SLC16A1. MetaNetX MNXR95230.
- acetone [cytosol] + H+ [inner mitochondria] -> acetone [mitochondria] + H+ [mitochondria]. MAR08365, encoded by SLC16A1. MetaNetX MNXR95230.
- acetone [mitochondria] -> acetone [extracellular]. Free Diffusion, no gene assigned. PMID 4358819.
- bilirubin [extracellular] + HCO3- [cytosol] -> bilirubin [cytosol] + HCO3- [extracellular]. MAR08635, encoded by SLCO1B1. MetaNetX MNXR96261. Closed in the default model.
- 2 ATP [cytosol] + 2 H2O [cytosol] + 3 L-metanephrine [cytosol] -> 2 ADP [cytosol] + 2 H+ [cytosol] + 3 L-metanephrine [extracellular] + 2 Pi [cytosol]. MAR08922, no gene assigned. MetaNetX MNXR101465.
- L-metanephrine [extracellular] -> L-metanephrine [cytosol]. Transport of Metanephrine, no gene assigned. PMID 24870542. Closed in the default model.
- ATP [cytosol] + H2O [cytosol] + L-metanephrine [cytosol] -> ADP [cytosol] + H+ [cytosol] + L-metanephrine [extracellular] + Pi [cytosol]. Metanephrine Secretion via Secretory Vesicle (ATP Driven) (EC 1.1.1.37), no gene assigned. MetaNetX MNXR101465. Closed in the default model.
- ATP [cytosol] + H2O [cytosol] + phylloquinone [extracellular] -> ADP [cytosol] + H+ [cytosol] + phylloquinone [cytosol] + Pi [cytosol]. MAR08923, no gene assigned. MetaNetX MNXR102652. Closed in the default model.
- phylloquinone [cytosol] -> phylloquinone [extracellular]. Transport of Vitamin K into Lymph, no gene assigned. PMID 18841274. MetaNetX MNXR105205. Closed in the default model.
- D-proline [extracellular] + H+ [extracellular] -> D-proline [cytosol] + H+ [cytosol]. MAR08929, encoded by SLC36A1. MetaNetX MNXR103188. Closed in the default model.
- D-proline [cytosol] -> D-proline [extracellular]. D-Proline Transport, Extracellular, no gene assigned. MetaNetX MNXR103209. Closed in the default model.
- HCO3- [cytosol] + prostaglandin D2 [extracellular] -> HCO3- [extracellular] + prostaglandin D2 [cytosol]. MAR08932, encoded by SLCO2A1. MetaNetX MNXR103198. Closed in the default model.
- etiocholanolone [cytosol] <-> etiocholanolone [extracellular]. MAR09178, no gene assigned.
- D-ornithine [cytosol] -> D-ornithine [extracellular]. MAR09180, no gene assigned. Closed in the default model.
- D-ornithine [cytosol] + H+ [extracellular] <-> D-ornithine [extracellular] + H+ [cytosol]. Transport of Ornithine, Extracellular Space, no gene assigned. PMID 12807890.
- creatinine [cytosol] <-> creatinine [extracellular]. MAR09195, encoded by SLC22A2.
- creatinine [extracellular] + H+ [extracellular] -> creatinine [cytosol] + H+ [cytosol]. MAR09619, encoded by SLC47A1 or SLC47A2. Closed in the default model.
- coproporphyrin I [cytosol] <-> coproporphyrin I [extracellular]. MAR09649, no gene assigned.
- coproporphyrin I [extracellular] + HCO3- [cytosol] -> coproporphyrin I [cytosol] + HCO3- [extracellular]. Transport by OATP1B Carriers into Extracellular Space, encoded by SLCO1B3 or SLCO1B1. PMID 26383540. Closed in the default model.
- ATP [cytosol] + coproporphyrin I [cytosol] + H2O [cytosol] -> ADP [cytosol] + coproporphyrin I [extracellular] + H+ [cytosol] + Pi [cytosol]. Transport by Atb Binding Cassette Transporter ABCc2 into Extracellular Space (EC 3.6.3.44), encoded by ABCC2. PMID 19656454. Closed in the default model.
- coproporphyrin III [cytosol] <-> coproporphyrin III [extracellular]. MAR09650, no gene assigned.
- coproporphyrin III [extracellular] + HCO3- [cytosol] -> coproporphyrin III [cytosol] + HCO3- [extracellular]. Transport by OATP1B Carriers into Extracellular Space (EC 3.6.3.44), encoded by SLCO1B3 or SLCO1B1 or SLCO2B1. PMID 26383540. Closed in the default model.
- ATP [cytosol] + coproporphyrin III [cytosol] + H2O [cytosol] -> ADP [cytosol] + coproporphyrin III [extracellular] + H+ [cytosol] + Pi [cytosol]. Transport by Atb Binding Cassette Transporter ABCc2 into Extracellular Space, encoded by ABCC2 or ABCB6. PMID 19656454, 25573285. Closed in the default model.
- vitamin D3 [cytosol] + H+ [inner mitochondria] -> H+ [mitochondria] + vitamin D3 [mitochondria]. MAR02116, encoded by FOSL1. Closed in the default model.
- vitamin D3 [mitochondria] -> vitamin D3 [cytosol]. Vitamin D3 Transport from Mitochondria, no gene assigned. MetaNetX MNXR105203. Closed in the default model.
- vitamin D3 [cytosol] -> vitamin D3 [mitochondria]. Vitamin D3 Transport in Mitochondria, no gene assigned. MetaNetX MNXR105203. Closed in the default model.
- calcitriol [cytosol] <-> calcitriol [mitochondria]. MAR02127, no gene assigned.
- calcitriol + H+ + NADPH + O2 -> calcitetrol + H2O + NADP+ in the mitochondria. MAR02141 (EC 1.14.13.126), encoded by CYP24A1. KEGG R09515.
- 5-aminolevulinate [cytosol] <-> 5-aminolevulinate [mitochondria]. MAR04743, no gene assigned. Rhea 64819, 64816; MetaNetX MNXR95062.
- ATP [mitochondria] + dADP [cytosol] -> ATP [cytosol] + dADP [mitochondria]. MAR06332, encoded by SLC25A19. PMID 14598172. MetaNetX MNXR97631.
- dADP [mitochondria] + dCDP [cytosol] <-> dADP [cytosol] + dCDP [mitochondria]. MAR07804, encoded by SLC25A19. MetaNetX MNXR97628.
- ADP [mitochondria] + dADP [cytosol] -> ADP [cytosol] + dADP [mitochondria]. MAR06335, encoded by SLC25A19. PMID 14598172. MetaNetX MNXR97630.
- dADP [mitochondria] + dGDP [cytosol] <-> dADP [cytosol] + dGDP [mitochondria]. MAR07806, encoded by SLC25A19. MetaNetX MNXR97629.
- dADP [cytosol] + dUDP [mitochondria] <-> dADP [mitochondria] + dUDP [cytosol]. MAR07812, encoded by SLC25A19. MetaNetX MNXR97634.
- dADP [cytosol] + dTDP [mitochondria] <-> dADP [mitochondria] + dTDP [cytosol]. MAR07820, encoded by SLC25A19. MetaNetX MNXR97642.
- dADP [mitochondria] + dUTP [cytosol] -> dADP [cytosol] + dUTP [mitochondria]. MAR07831, encoded by SLC25A19. MetaNetX MNXR97653.
- dADP [mitochondria] + dTTP [cytosol] -> dADP [cytosol] + dTTP [mitochondria]. MAR07838, encoded by SLC25A19. MetaNetX MNXR97662.
- dADP [mitochondria] + dCTP [cytosol] -> dADP [cytosol] + dCTP [mitochondria]. MAR07844, encoded by SLC25A19. MetaNetX MNXR97667.
- dADP [mitochondria] + dGTP [cytosol] -> dADP [cytosol] + dGTP [mitochondria]. MAR07847, encoded by SLC25A19. MetaNetX MNXR97672.
- dADP [mitochondria] + dATP [cytosol] -> dADP [cytosol] + dATP [mitochondria]. MAR07854, encoded by SLC25A19. MetaNetX MNXR97175.
- dTDP [cytosol] + dUDP [mitochondria] <-> dTDP [mitochondria] + dUDP [cytosol]. MAR07808, encoded by SLC25A19. MetaNetX MNXR97632.
- dGDP [cytosol] + dTDP [mitochondria] <-> dGDP [mitochondria] + dTDP [cytosol]. MAR07818, encoded by SLC25A19. MetaNetX MNXR97641.
- dGDP [cytosol] + dUDP [mitochondria] <-> dGDP [mitochondria] + dUDP [cytosol]. MAR07810, encoded by SLC25A19. MetaNetX MNXR97633.
- dCDP [mitochondria] + dGDP [cytosol] <-> dCDP [cytosol] + dGDP [mitochondria]. MAR07824, encoded by SLC25A19. MetaNetX MNXR97644.
- dCDP [cytosol] + dUDP [mitochondria] <-> dCDP [mitochondria] + dUDP [cytosol]. MAR07814, encoded by SLC25A19. MetaNetX MNXR97635.
- dCDP [cytosol] + dTDP [mitochondria] <-> dCDP [mitochondria] + dTDP [cytosol]. MAR07822, encoded by SLC25A19. MetaNetX MNXR97643.
- dATP [cytosol] + dCDP [mitochondria] -> dATP [mitochondria] + dCDP [cytosol]. MAR07830, encoded by SLC25A19. MetaNetX MNXR97652.
- ADP [mitochondria] + dCDP [cytosol] -> ADP [cytosol] + dCDP [mitochondria]. MAR07825, encoded by SLC25A19. MetaNetX MNXR97646.
- dCDP [mitochondria] + dUTP [cytosol] -> dCDP [cytosol] + dUTP [mitochondria]. MAR07832, encoded by SLC25A19. MetaNetX MNXR97654.
- ATP [mitochondria] + dCDP [cytosol] -> ATP [cytosol] + dCDP [mitochondria]. MAR07826, encoded by SLC25A19. MetaNetX MNXR97647.
- dCDP [mitochondria] + dTTP [cytosol] -> dCDP [cytosol] + dTTP [mitochondria]. MAR07840, encoded by SLC25A19. MetaNetX MNXR97664.
- dCDP [mitochondria] + dCTP [cytosol] -> dCDP [cytosol] + dCTP [mitochondria]. MAR07841, encoded by SLC25A19. MetaNetX MNXR97204.
- dCDP [mitochondria] + dGTP [cytosol] -> dCDP [cytosol] + dGTP [mitochondria]. MAR07852, encoded by SLC25A19. MetaNetX MNXR97676.
- ATP [mitochondria] + dTDP [cytosol] -> ATP [cytosol] + dTDP [mitochondria]. MAR07815, encoded by SLC25A19. MetaNetX MNXR97639.
- dTDP [mitochondria] + dUTP [cytosol] -> dTDP [cytosol] + dUTP [mitochondria]. MAR07827, encoded by SLC25A19. MetaNetX MNXR97649.
- ADP [mitochondria] + dTDP [cytosol] -> ADP [cytosol] + dTDP [mitochondria]. MAR07816, encoded by SLC25A19. MetaNetX MNXR97640.
- dTDP [mitochondria] + dTTP [cytosol] -> dTDP [cytosol] + dTTP [mitochondria]. MAR07836, encoded by SLC25A19. MetaNetX MNXR97660.
- dTDP [cytosol] -> dTDP [nucleus]. MAR07856, no gene assigned. MetaNetX MNXR97803. Closed in the default model.
- dATP [cytosol] + dTDP [mitochondria] -> dATP [mitochondria] + dTDP [cytosol]. MAR07848, encoded by SLC25A19. MetaNetX MNXR97673.
- dGTP [cytosol] + dTDP [mitochondria] -> dGTP [mitochondria] + dTDP [cytosol]. MAR07850, encoded by SLC25A19. MetaNetX MNXR97675.
- ATP [mitochondria] + dUDP [cytosol] -> ATP [cytosol] + dUDP [mitochondria]. MAR06334, encoded by SLC25A19. PMID 14598172. MetaNetX MNXR97637.
- dUDP [mitochondria] + dUTP [cytosol] -> dUDP [cytosol] + dUTP [mitochondria]. MAR07828, encoded by SLC25A19. MetaNetX MNXR97650.
- ADP [mitochondria] + dUDP [cytosol] -> ADP [cytosol] + dUDP [mitochondria]. MAR06337, encoded by SLC25A19. PMID 14598172. MetaNetX MNXR97636.
- dTTP [cytosol] + dUDP [mitochondria] -> dTTP [mitochondria] + dUDP [cytosol]. MAR07835, encoded by SLC25A19. MetaNetX MNXR97659.
- dUDP [cytosol] -> dUDP [nucleus]. MAR07858, no gene assigned. MetaNetX MNXR97812. Closed in the default model.
- dATP [cytosol] + dUDP [mitochondria] -> dATP [mitochondria] + dUDP [cytosol]. MAR07839, encoded by SLC25A19. MetaNetX MNXR97663.
- dCTP [cytosol] + dUDP [mitochondria] -> dCTP [mitochondria] + dUDP [cytosol]. MAR07842, encoded by SLC25A19. MetaNetX MNXR97665.
- dGTP [cytosol] + dUDP [mitochondria] -> dGTP [mitochondria] + dUDP [cytosol]. MAR07849, encoded by SLC25A19. MetaNetX MNXR97674.
- dGDP [mitochondria] + dUTP [cytosol] -> dGDP [cytosol] + dUTP [mitochondria]. MAR07829, encoded by SLC25A19. MetaNetX MNXR97651.
- ATP [mitochondria] + dGDP [cytosol] -> ATP [cytosol] + dGDP [mitochondria]. MAR06333, encoded by SLC25A19. PMID 14598172. MetaNetX MNXR97648.
- dGDP [mitochondria] + dTTP [cytosol] -> dGDP [cytosol] + dTTP [mitochondria]. MAR07837, encoded by SLC25A19. MetaNetX MNXR97661.
- ADP [mitochondria] + dGDP [cytosol] -> ADP [cytosol] + dGDP [mitochondria]. MAR06336, encoded by SLC25A19. PMID 14598172. MetaNetX MNXR106294.
- dCTP [cytosol] + dGDP [mitochondria] -> dCTP [mitochondria] + dGDP [cytosol]. MAR07843, encoded by SLC25A19. MetaNetX MNXR97666.
- dGDP [mitochondria] + dGTP [cytosol] -> dGDP [cytosol] + dGTP [mitochondria]. MAR07851, encoded by SLC25A19. MetaNetX MNXR97327.
- dATP [cytosol] + dGDP [mitochondria] -> dATP [mitochondria] + dGDP [cytosol]. MAR07853, encoded by SLC25A19. MetaNetX MNXR97677.
- D-ornithine [cytosol] -> D-ornithine [peroxisome]. MAR09179, no gene assigned. Closed in the default model.
- D-ornithine [peroxisome] + H+ [cytosol] <-> D-ornithine [cytosol] + H+ [peroxisome]. Transport of Ornithine, Peroxisomal, no gene assigned. PMID 12807890.
- N-acetylneuraminate [cytosol] <-> N-acetylneuraminate [nucleus]. MAR05424, no gene assigned. Rhea 28994, 28991; MetaNetX MNXR95292.
- PI pool [cytosol] <-> PI pool [nucleus]. MAR08828, no gene assigned. MetaNetX MNXR102336.
- GMP [cytosol] -> GMP [nucleus]. MAR08894, no gene assigned. MetaNetX MNXR100386. Closed in the default model.
- H+ [cytosol] + N-acetylneuraminate [cytosol] <-> H+ [lysosome] + N-acetylneuraminate [lysosome]. MAR07196, encoded by SLC17A5. Rhea 28990, 28987; MetaNetX MNXR95291.
- GMP [cytosol] <-> GMP [lysosome]. MAR07727, no gene assigned.
- GMP [cytosol] <-> GMP [Golgi apparatus]. MAR07331, no gene assigned. MetaNetX MNXR100386.
- GDP-L-fucose [cytosol] + GMP [Golgi apparatus] <-> GDP-L-fucose [Golgi apparatus] + GMP [cytosol]. MAR07733, encoded by SLC35C1. MetaNetX MNXR100089.
- 7alpha-hydroxycholest-4-en-3-one [cytosol] <-> 7alpha-hydroxycholest-4-en-3-one [endoplasmic reticulum]. MAR01672, no gene assigned. PMID 12543708. MetaNetX MNXR105234.
- 7alpha-hydroxycholest-4-en-3-one [endoplasmic reticulum] + ATP [endoplasmic reticulum] + H2O [endoplasmic reticulum] -> 7alpha-hydroxycholest-4-en-3-one [cytosol] + ADP [endoplasmic reticulum] + H+ [endoplasmic reticulum] + Pi [endoplasmic reticulum]. Active Transport, no gene assigned. PMID 12543708. MetaNetX MNXR105427. Closed in the default model.
- 7alpha-hydroxycholest-4-en-3-one [cytosol] + ATP [cytosol] + H2O [cytosol] -> ADP [cytosol] + H+ [cytosol] + Pi [cytosol] + 7alpha-hydroxycholest-4-en-3-one [extracellular]. Transport of 7Alpha-Hydroxycholest-4-En-3-One, Active Transport, encoded by ABCB11 or ABCC3 or ABCC11. PMID 19498215. Closed in the default model.
- 7alpha-hydroxycholest-4-en-3-one [cytosol] + Na+ [cytosol] <-> Na+ [extracellular] + 7alpha-hydroxycholest-4-en-3-one [extracellular]. Transport of 7Alpha-Hydroxycholest-4-En-3-One, Sodium Symport, encoded by SLC10A1. PMID 19498215.
- apoB100 [cytosol] -> apoB100 [endoplasmic reticulum]. MAR05203, no gene assigned. PMID 12006608. Closed in the default model.
- apoE [cytosol] -> apoE [endoplasmic reticulum]. MAR05211, no gene assigned. PMID 12006608. Closed in the default model.
- etiocholanolone [cytosol] <-> etiocholanolone [endoplasmic reticulum]. MAR09177, no gene assigned.
- ATP [cytosol] + etiocholanolone [endoplasmic reticulum] + H2O [cytosol] -> ADP [cytosol] + etiocholanolone [cytosol] + H+ [cytosol] + Pi [cytosol]. Transport of 3Alpha-Hydroxy-5Beta-Androstan-17-One, Endoplasmatic Reticulum, no gene assigned. PMID 15290871. Closed in the default model.
- ATP [cytosol] + etiocholanolone [cytosol] + H2O [cytosol] -> ADP [cytosol] + etiocholanolone [extracellular] + H+ [cytosol] + Pi [cytosol]. Transport of 3Alpha-Hydroxy-5Beta-Androstan-17-One, Extracellular, encoded by ABCB1. PMID 15290871.
- Pristanoyl Coenzyme A [peroxisome] -> Pristanoyl Coenzyme A [cytosol]. Transport of Pristanoyl Coenzyme A, Peroxisomal, no gene assigned. MetaNetX MNXR103184. Closed in the default model.
- ATP [cytosol] + H2O [cytosol] + Pristanoyl Coenzyme A [cytosol] -> ADP [cytosol] + H+ [cytosol] + Pi [cytosol] + Pristanoyl Coenzyme A [peroxisome]. Transport of Pristanoylcoa from Cytosol to Peroxisomes., encoded by ABCD3. PMID 11356164. MetaNetX MNXR103183.
- ATP [cytosol] + H2O [cytosol] + PS-LD pool [extracellular] -> ADP [cytosol] + H+ [cytosol] + Pi [cytosol] + PS-LD pool [cytosol]. Phosphatidylserine Flippase, encoded by ATP8A1 or ATP10A. PMID 10198212, 10856717, 11353404. MetaNetX MNXR103247. Closed in the default model.
- ATP [cytosol] + H2O [cytosol] + PS-LD pool [cytosol] -> ADP [cytosol] + H+ [cytosol] + Pi [cytosol] + PS-LD pool [mitochondria]. Phosphatidylserine Flippase, encoded by ATP8A1 or ATP10A. PMID 10198212, 10856717, 11353404. MetaNetX MNXR103249.
- PS-LD pool [extracellular] <-> PS-LD pool [cytosol]. Transport of Phosphatidylserine (EC 2.7.8.8), no gene assigned. MetaNetX MNXR103316.
- ATP [cytosol] + H2O [cytosol] + PS-LD pool [cytosol] -> ADP [cytosol] + H+ [cytosol] + Pi [cytosol] + PS-LD pool [extracellular]. Phosphatidylserine Transport by ABCa1, encoded by ABCA1.
- cholesterol-ester pool [extracellular] -> cholesterol-ester pool [cytosol]. Cholesterol Ester Transporter, no gene assigned. PMID 12840657. MetaNetX MNXR105236. Closed in the default model.
- cholesterol-ester pool [cytosol] -> cholesterol-ester pool [extracellular]. Transport of Cholesterol Ester, no gene assigned.
- HCO3- [cytosol] -> HCO3- [mitochondria]. Free Diffusion, no gene assigned. PMID 911815. Rhea 28698, 28695; MetaNetX MNXR100484. Closed in the default model.
- GSH [cytosol] -> GSH [extracellular]. Utilized Transport (EC 1.8.1.9), no gene assigned. PMID 15845416. MetaNetX MNXR100449. Closed in the default model.
- cobamide-coenzyme [cytosol] -> cobamide-coenzyme [extracellular]. Release of B12 by SIMPle Diffusion, no gene assigned. MetaNetX MNXR96480. Closed in the default model.
- cobamide-coenzyme [extracellular] -> cobamide-coenzyme [cytosol]. Transport of Adenosylcobalamin into the Intestine, encoded by CUBN and CBLIF and AMN. PMID 19832808. Closed in the default model.
- H+ [extracellular] + Glycylproline [extracellular] -> H+ [cytosol] + Glycylproline [cytosol]. Transport of Glycylproline by the Apical Pept1 Amino Acid Transporters, encoded by SLC15A1. PMID 7858848, 14965252, 14977407, 10330047. MetaNetX MNXR100359. Closed in the default model.
- Glycylproline [cytosol] <-> Glycylproline [extracellular]. Transport of Glycylproline, no gene assigned. PMID 24870542.
- H+ [extracellular] + Leucylleucine [extracellular] -> H+ [cytosol] + Leucylleucine [cytosol]. Transport of Leucylleucine by the Apical Pept1 Amino Acid Transporters, encoded by SLC15A1. PMID 7858848, 14965252, 14977407, 10330047. MetaNetX MNXR101051. Closed in the default model.
- Leucylleucine [cytosol] <-> Leucylleucine [extracellular]. Transport of Leucylleucine, Reversible, no gene assigned. PMID 24870542.
- H+ [extracellular] + L-Prolinylglycine [extracellular] -> H+ [cytosol] + L-Prolinylglycine [cytosol]. Transport of Prolylglycine by the Apical Pept1 Amino Acid Transporters, encoded by SLC15A1. PMID 7858848, 14965252, 14977407, 10330047. MetaNetX MNXR103189. Closed in the default model.
- L-Prolinylglycine [cytosol] <-> L-Prolinylglycine [extracellular]. Transport of Prolylglycine, no gene assigned. PMID 24870542.
- ATP [cytosol] + H2O [cytosol] + retinal [extracellular] -> ADP [cytosol] + H+ [cytosol] + Pi [cytosol] + retinal [cytosol]. Vitamin Transport by ABCa4, encoded by ABCA4. Closed in the default model.
- retinal [cytosol] <-> retinal [extracellular]. Transport of Retinal, no gene assigned. PMID 24870542.
- Na+ [cytosol] + O-propanoylcarnitine [cytosol] -> Na+ [extracellular] + O-propanoylcarnitine [extracellular]. Transport of O-Propanoylcarnitine, encoded by SLC22A5.
- O-propanoylcarnitine [extracellular] -> O-propanoylcarnitine [cytosol]. Transport of O-Propanoylcarnitine, no gene assigned. Closed in the default model.
- O-propanoylcarnitine [cytosol] -> O-propanoylcarnitine [extracellular]. Transport of O-Propanoylcarnitine, Sodium Symport, no gene assigned. Closed in the default model.
- (6Z,9Z)-octadecadienoylcarnitine [cytosol] + Na+ [cytosol] -> Na+ [extracellular] + (6Z,9Z)-octadecadienoylcarnitine [extracellular]. Transport of 6Z,9Z-Octadecadienoylcarnitine, encoded by SLC22A5. Closed in the default model.
- (6Z,9Z)-octadecadienoylcarnitine [extracellular] <-> (6Z,9Z)-octadecadienoylcarnitine [cytosol]. Transport of 6Z,9Z-Octadecadienoylcarnitine, no gene assigned.
- Na+ [cytosol] + octadecenoylcarnitine(5) [cytosol] -> Na+ [extracellular] + octadecenoylcarnitine(5) [extracellular]. Transport of L-Oleoylcarnitine, encoded by SLC22A5. Closed in the default model.
- octadecenoylcarnitine(5) [extracellular] <-> octadecenoylcarnitine(5) [cytosol]. Transport of L-Oleoylcarnitine, no gene assigned.
- Na+ [cytosol] + stearoylcarnitine [cytosol] -> Na+ [extracellular] + stearoylcarnitine [extracellular]. Transport of O-Octadecanoyl-R-Carnitine, encoded by SLC22A5. Closed in the default model.
- stearoylcarnitine [extracellular] <-> stearoylcarnitine [cytosol]. Transport of O-Octadecanoyl-R-Carnitine, no gene assigned.
- Na+ [cytosol] + palmitoleoyl-carnitine [cytosol] -> Na+ [extracellular] + palmitoleoyl-carnitine [extracellular]. Transport of Palmitoleoyl-Carnitine, encoded by SLC22A5. Closed in the default model.
- palmitoleoyl-carnitine [extracellular] <-> palmitoleoyl-carnitine [cytosol]. Transport of Palmitoleoyl-Carnitine, no gene assigned.
- (9E)-octadecenoylcarnitine [cytosol] + Na+ [cytosol] -> Na+ [extracellular] + (9E)-octadecenoylcarnitine [extracellular]. Transport of Elaidic Carnitine, Sodium Symport (EC 3.1.1.4), no gene assigned. Closed in the default model.
- (9E)-octadecenoylcarnitine [cytosol] <-> (9E)-octadecenoylcarnitine [extracellular]. Transport of Elaidic Carnitine by Diffusion, no gene assigned.
- (9E)-octadecenoylcarnitine [extracellular] -> (9E)-octadecenoylcarnitine [cytosol]. Transport of Elaidic Carnitine, no gene assigned. Closed in the default model.
- Na+ [cytosol] + tetradecenoylcarnitine(5) [cytosol] -> Na+ [extracellular] + tetradecenoylcarnitine(5) [extracellular]. Transport of Tetradecanoyl Carnitine, Sodium Symport (EC 3.1.1.4), no gene assigned. Closed in the default model.
- tetradecenoylcarnitine(5) [extracellular] <-> tetradecenoylcarnitine(5) [cytosol]. Transport of Tetradecanoyl Carnitine, no gene assigned.
- 12(S)-HPETE [cytosol] + ATP [cytosol] + H2O [cytosol] -> 12(S)-HPETE [extracellular] + ADP [cytosol] + H+ [cytosol] + Pi [cytosol]. Transport of 12-Hydroperoxyeicosa-5, 8, 10, 14-Tetraenoate, by FATP (EC 3.1.1.4), no gene assigned. PMID 9831619, 5555776, 23104810. Closed in the default model.
- 12(S)-HPETE [extracellular] -> 12(S)-HPETE [cytosol]. Transport of 12-Hydroperoxyeicosa-5, 8, 10, 14-Tetraenoate, by Diffusion, no gene assigned. PMID 17494091, 17164132, 8593700.
- 15(S)-HPETE [cytosol] + ATP [cytosol] + H2O [cytosol] -> ADP [cytosol] + H+ [cytosol] + Pi [cytosol] + 15(S)-HPETE [extracellular]. Transport of 15(S)-HPETE, Active Transport (EC 3.1.1.4), no gene assigned. PMID 23104810. Closed in the default model.
- 15(S)-HPETE [extracellular] -> 15(S)-HPETE [cytosol]. Transport of 15(S)-HPETE, Diffusion, no gene assigned. PMID 17494091, 17164132, 8593700.
- 5-aminolevulinate [cytosol] + 2 H+ [cytosol] <-> 2 H+ [extracellular] + 5-aminolevulinate [extracellular]. Transport of 5-Amino-4-Oxopentanoate, Proton Symport (EC 3.1.1.4), no gene assigned. PMID 11752223.
- H+ [extracellular] + 5-aminolevulinate [extracellular] -> 5-aminolevulinate [cytosol] + H+ [cytosol]. 5-Aminolevulinate Transport in via Proton Symport, no gene assigned. PMID 21749716. MetaNetX MNXR95061. Closed in the default model.
- 11,12-EET [cytosol] + ATP [cytosol] + H2O [cytosol] -> ADP [cytosol] + H+ [cytosol] + Pi [cytosol] + 11,12-EET [extracellular]. Transport of 11, 12-EET, FATP, no gene assigned. PMID 23104810. Closed in the default model.
- 11,12-EET [extracellular] -> 11,12-EET [cytosol]. Transport of 11, 12-EET, Diffusion, no gene assigned. PMID 17494091, 17164132, 8593700.
- 14,15-EET [cytosol] + ATP [cytosol] + H2O [cytosol] -> ADP [cytosol] + H+ [cytosol] + Pi [cytosol] + 14,15-EET [extracellular]. Transport of 14, 15-EET, Active Transport, no gene assigned. PMID 9831619, 5555776, 23104810. Closed in the default model.
- 14,15-EET [extracellular] -> 14,15-EET [cytosol]. Transport of 14, 15-EET, Diffusion, no gene assigned. PMID 17494091, 17164132, 8593700.
- 12(S)-HHT [cytosol] + ATP [cytosol] + H2O [cytosol] -> ADP [cytosol] + H+ [cytosol] + Pi [cytosol] + 12(S)-HHT [extracellular]. Transport of 12S-HHT, FATP, no gene assigned. PMID 24653705, 9831619, 5555776, 23104810.
- 12(S)-HHT [extracellular] -> 12(S)-HHT [cytosol]. Transport of 12S-HHT by Diffusion, no gene assigned. PMID 17494091, 17164132, 8593700. Closed in the default model.
- 15(S)-HETrE [cytosol] + ATP [cytosol] + H2O [cytosol] -> ADP [cytosol] + H+ [cytosol] + Pi [cytosol] + 15(S)-HETrE [extracellular]. Transport of 15-Hydroxy- (8Z, 11Z, 13E)-Eicosatrienoate, Active Transport, no gene assigned. PMID 24653705, 9831619, 5555776, 23104810.
- ATP [cytosol] + H2O [cytosol] + 15(S)-HETrE [extracellular] -> 15(S)-HETrE [cytosol] + ADP [cytosol] + H+ [cytosol] + Pi [cytosol]. Transport of 15-Hydroxy- (8Z, 11Z, 13E)-Eicosatrienoate, Active, encoded by SLC27A5 or SLC27A6 or SLC27A1 or SLC27A2 or SLC27A3 or SLC27A4. PMID 16868315, 17901542, 16357361, 17495600. Closed in the default model.
- 15(S)-HEPE [cytosol] + ATP [cytosol] + H2O [cytosol] -> ADP [cytosol] + H+ [cytosol] + Pi [cytosol] + 15(S)-HEPE [extracellular]. Transport of 15(S)-HEPE, Active Transport, no gene assigned. PMID 24653705, 9831619, 5555776, 23104810.
- 15(S)-HEPE [extracellular] -> 15(S)-HEPE [cytosol]. Transport of 15(S)-HEPE, Diffusion, no gene assigned. PMID 17494091, 17164132, 8593700. Closed in the default model.